Terpenoid backbone biosynthesis in an organism or community that the file does not name
Subsystem of bin_29_2_acIII (celawson87/reverseEcology), a genome-scale metabolic model of an organism or community that the file does not name. It holds 11 reactions and 7 genes.
The model file names no subsystems; reactions are grouped by the subsystem or pathway that their identifiers have in BiGG, VMH, KEGG or MetaCyc, so a group may be only a fragment of its pathway.

1. ATP: 4-(Cytidine 5'-diphospho)-2-C-methyl-D-erythritol, EC 2.7.1.148
   4--cytidine5-diphospho-2-C-methyl-D-erythritol + ATP ⇌ ADP + 2-phospho-4--cytidine5-diphospho-2-C-methyl-D-erythritol  (cytosol)
   Genes: bin_29_2_acIII_CDS_4618

2. 2-Phospho-4-(cytidine 5'-diphospho)-2-C-methyl-D-erythritol, EC 4.6.1.12
   2-phospho-4--cytidine5-diphospho-2-C-methyl-D-erythritol ⇌ 2-C-methyl-D-erythritol2-4-cyclodiphosphate + CMP  (cytosol)
   Genes: bin_29_2_acIII_CDS_212

3. isopentenyl-diphosphate:NAD(P)+ oxidoreductase, EC 1.17.1.2
   H+ + 1-Hydroxy-2-methyl-2-butenyl 4-diphosphate + NADPH → NADP + Isopentenyldiphosphate + H2O  (cytosol)
   Genes: bin_29_2_acIII_CDS_3562

4. trans,trans-Farnesyl-diphosphate:isopentenyl-diphosphate, EC 2.5.1.29
   Farnesyldiphosphate + Isopentenyldiphosphate → PPi + Geranylgeranyl diphosphate  (cytosol)
   Genes: bin_29_2_acIII_CDS_3341 or bin_29_2_acIII_CDS_3001

5. Isopentenyl-diphosphate delta3-delta2-isomerase, EC 5.3.3.2
   Isopentenyldiphosphate ⇌ DMAPP  (cytosol)
   Genes: bin_29_2_acIII_CDS_3002

6. Dimethylallyl-diphosphate:isopentenyl-diphosphate, EC 2.5.1.1
   DMAPP + Isopentenyldiphosphate → PPi + Geranyldiphosphate  (cytosol)
   Genes: unknown genes and bin_29_2_acIII_CDS_3001 and unknown gene

7. Geranyl-diphosphate:isopentenyl-diphosphate geranyltrans-transferase, EC 2.5.1.10
   Isopentenyldiphosphate + Geranyldiphosphate → PPi + Farnesyldiphosphate  (cytosol)
   Genes: bin_29_2_acIII_CDS_3341 or unknown genes and bin_29_2_acIII_CDS_3001 and unknown gene)

8. dimethyallyl diphosphate:NADP+ oxidoreductase, EC 1.17.1.2
   H+ + 1-Hydroxy-2-methyl-2-butenyl 4-diphosphate + NADPH → NADP + DMAPP + H2O  (cytosol)
   Genes: bin_29_2_acIII_CDS_3562

9. 1-Deoxy-D-xylulose-5-phosphate isomeroreductase, EC 1.1.1.267
   2-C-methyl-D-erythritol4-phosphate + NADP ⇌ NADPH + 1-deoxy-D-xylulose5-phosphate + H+  (cytosol)
   Genes: bin_29_2_acIII_CDS_3969

10. 1-hydroxy-2-methyl-2-(E)-butenyl 4-diphosphate reductase (ipdp), EC 1.17.1.2
   H+ + NADH + 1-Hydroxy-2-methyl-2-butenyl 4-diphosphate → NAD + Isopentenyldiphosphate + H2O  (cytosol)
   Genes: bin_29_2_acIII_CDS_3562

11. 1-hydroxy-2-methyl-2-(E)-butenyl 4-diphosphate reductase (dmpp), EC 1.17.1.2
   H+ + NADH + 1-Hydroxy-2-methyl-2-butenyl 4-diphosphate → NAD + DMAPP + H2O  (cytosol)
   Genes: bin_29_2_acIII_CDS_3562

Genes: bin_29_2_acIII_CDS_212, bin_29_2_acIII_CDS_3341, bin_29_2_acIII_CDS_3001, bin_29_2_acIII_CDS_4618, bin_29_2_acIII_CDS_3562, bin_29_2_acIII_CDS_3969, bin_29_2_acIII_CDS_3002